PWY-8072 in an organism or community that the file does not name
Subsystem of GCA_000742135.1 (dienerlab/2026_strain_course), a genome-scale metabolic model of an organism or community that the file does not name. It holds 6 reactions and 6 genes.

1. alanine racemase (rxn00283_c0), EC 5.1.1.10, 5.1.1.1
   L-Alanine <=> D-Alanine  (cytosol)
   Genes: KN046818_1_1962 or KN046818_1_2677 or KN046818_1_302 or KN046818_1_3131 or KN046818_1_3339
   KEGG R00401; MetaNetX MNXR95693

2. glutamine racemase (rxn00417_c0), EC 5.1.1.10, 5.1.1.1
   L-Glutamine <=> D-Glutamine  (cytosol)
   Genes: KN046818_1_1962 or KN046818_1_2677 or KN046818_1_302 or KN046818_1_3131 or KN046818_1_3339 or KN046818_1_4173
   KEGG R00579; MetaNetX MNXR106589

3. serine racemase (rxn00425_c0), EC 5.1.1.10, 5.1.1.1
   L-Serine <=> D-Serine  (cytosol)
   Genes: KN046818_1_1962 or KN046818_1_2677 or KN046818_1_302 or KN046818_1_3131 or KN046818_1_3339 or KN046818_1_4173
   KEGG R00589; MetaNetX MNXR104348

4. ornithine racemase (rxn00472_c0), EC 5.1.1.10, 5.1.1.1
   Ornithine <=> D-Ornithine  (cytosol)
   Genes: KN046818_1_1962 or KN046818_1_2677 or KN046818_1_302 or KN046818_1_3131 or KN046818_1_3339 or KN046818_1_4173
   KEGG R00672; MetaNetX MNXR106636

5. 2-Amino-3-mercaptopropionic acid racemase (rxn00652_c0), EC 5.1.1.10, 5.1.1.1
   L-Cysteine <=> D-Cysteine  (cytosol)
   Genes: KN046818_1_1962 or KN046818_1_2677 or KN046818_1_302 or KN046818_1_3131 or KN046818_1_3339 or KN046818_1_4173
   KEGG R00903; MetaNetX MNXR106740

6. amino-acid racemase (rxn05955_c0), EC 5.1.1.10, 5.1.1.1
   L-Amino acid <=> D-Amino acid  (cytosol)
   Genes: KN046818_1_1962 or KN046818_1_2677 or KN046818_1_302 or KN046818_1_3131 or KN046818_1_3339 or KN046818_1_4173
   KEGG R01265; MetaNetX MNXR106895

Genes: KN046818_1_1962, KN046818_1_2677, KN046818_1_302, KN046818_1_3131, KN046818_1_3339, KN046818_1_4173